Cholesterol metabolism in Homo sapiens
Subsystem of blankName (saracardoso/Metabolic_Models), a genome-scale metabolic model of Homo sapiens. It holds 57 reactions and 31 genes.

1. MAR01437, EC 2.3.3.10
   acetoacetyl-CoA + acetyl-CoA + H2O -> CoA + H+ + HMG-CoA  (cytosol)
   Genes: HMGCS1
   Evidence: PMID 7913309, 11087424, 11108725, 1358203, 7893153
   KEGG R01978; MetaNetX MNXR100660, MNXR107257

2. MAR01451, EC 4.1.1.33
   (R)-5-diphosphomevalonate + ATP -> ADP + CO2 + isopentenyl-pPP + Pi  (cytosol)
   Genes: MVD
   Evidence: PMID 8626466, 11108725, 12121718, 12520181, 12736493, 12913254, 14972328, 15467276, 17180682, 8626466, 9375384
   KEGG R01121; MetaNetX MNXR124221, MNXR97776

3. MAR01457, EC 2.5.1.1, 2.5.1.10, 2.5.1.29
   dimethylallyl-PP + isopentenyl-pPP -> geranyl-PP + PPi  (cytosol)
   Genes: GGPS1 or FDPS
   Evidence: PMID 10026212, 9741684, 16684881, 11108725, 12121718, 17180682, 7295734, 8119922, 8188698
   KEGG R01658; MetaNetX MNXR97512

4. MAR01460, EC 2.5.1.1, 2.5.1.10, 2.5.1.29
   geranyl-PP + isopentenyl-pPP -> farnesyl-PP + PPi  (cytosol)
   Genes: GGPS1 or FDPS
   Evidence: PMID 10026212, 9741684, 16684881, 11108725, 12121718, 17180682, 7295734, 8119922, 8188698
   KEGG R02003; MetaNetX MNXR99634

5. MAR01531, EC 1.14.13.15
   H+ + NADH + O2 + provitamin D3 -> 27alpha-hydroxy-7-dehydrocholesterol + H2O + NAD+  (cytosol)
   Genes: CYP27A1
   Evidence: PMID 11254748, 12581873
   MetaNetX MNXR103635

6. MAR01570, EC 1.3.1.72
   H+ + NADPH + zymosterol -> cholestenol + NADP+  (cytosol)
   Genes: DHCR24
   Evidence: PMID 12162789, 9291139, 9638657
   KEGG R07498; MetaNetX MNXR105284

7. MAR01577, EC 4.1.3.4
   HMG-CoA -> acetoacetate + acetyl-CoA  (mitochondria)
   Genes: HMGCL or HMGCLL1
   Evidence: PMID 8440722, 164460, 8440722
   KEGG R01360; MetaNetX MNXR100662, MNXR106950 Closed in the default model.

8. MAR01576, EC 6.2.1.16
   acetoacetate + ATP + CoA -> acetoacetyl-CoA + AMP + PPi  (mitochondria)
   Genes: AACS
   Evidence: PMID 4073493
   Rhea 16118, 16117; KEGG R01357; MetaNetX MNXR95136

9. MAR03105, EC 2.3.1.9
   acetoacetyl-CoA + CoA <-> 2 acetyl-CoA  (peroxisome)
   Genes: ACAT2
   Evidence: PMID 10064897, 10806397, 1121274, 11330060, 15733928, 1679347, 16927236, 17236799, 1735445, 1979337, 3194209, 6131897, 6378901, 7911016, 8241273
   Rhea 21039, 21036; KEGG R00238; MetaNetX MNXR95194

10. MAR04630, EC 1.1.1.34
   2 H+ + HMG-CoA + 2 NADPH -> (R)-mevalonate + CoA + 2 NADP+  (peroxisome)
   Genes: HMGCR
   Evidence: PMID 10698924, 11108725, 12454262, 3745272, 3883347
   KEGG R02082; MetaNetX MNXR107304

11. Mevalonate Kinase (ATP) (MAR01520), EC 2.7.1.36
   (R)-mevalonate + ATP -> ADP + H+ + (R)-5-phosphomevalonate  (peroxisome)
   Genes: MVK
   Evidence: PMID 11111079
   Rhea 17066, 17065; MetaNetX MNXR101495

12. Phosphomevalonate Kinase (MAR01628), EC 2.7.4.2
   ATP + (R)-5-phosphomevalonate -> ADP + (R)-5-diphosphomevalonate  (peroxisome)
   Genes: PMVK
   Evidence: PMID 11111079
   Rhea 16342, 16341; MetaNetX MNXR103043

13. Diphosphomevalonate Decarboxylase (MAR00441), EC 4.1.1.33
   ATP + (R)-5-diphosphomevalonate -> ADP + CO2 + isopentenyl-pPP + Pi  (peroxisome)
   Genes: MVD
   Evidence: PMID 8188698
   MetaNetX MNXR97776

14. Dimethylallyltranstransferase (MAR00285), EC 2.5.1.1
   isopentenyl-pPP + dimethylallyl-PP -> PPi + geranyl-PP  (peroxisome)
   Genes: FDPS
   Evidence: PMID 8188698
   MetaNetX MNXR97512

15. Geranyltranstransferase (MAR01397), EC 2.5.1.10
   isopentenyl-pPP + geranyl-PP -> PPi + farnesyl-PP  (peroxisome)
   Genes: FDPS
   Evidence: PMID 8188698
   MetaNetX MNXR99634

16. Isopentenyl-Diphosphate D-Isomerase (MAR01468), EC 5.3.3.2
   isopentenyl-pPP <-> dimethylallyl-PP  (peroxisome)
   Genes: IDI1 or IDI2
   Evidence: PMID 11111079
   MetaNetX MNXR100796

17. Hydroxymethylglutaryl Coenzyme A Lyase (MAR01449), EC 4.1.3.4
   HMG-CoA -> acetyl-CoA + acetoacetate  (peroxisome)
   Genes: HMGCL
   Evidence: PMID 11111079
   MetaNetX MNXR100662

18. Cytochrome P450 Lanosterol 14-Alpha-Demethylase (NADP) (MAR01497), EC 1.14.14.1
   2 H+ + lanosterol + 3 NADPH + 3 O2 -> 4,4-dimethyl-5alpha-cholesta-8,14,24-trien-3beta-ol + formate + 4 H2O + 3 NADP+  (cytosol)
   Genes: CYP4F8
   Evidence: PMID 10405341
   MetaNetX MNXR101115

19. Cholesterol Monooxygenase (MAR01578)
   cholesterol + H+ + NADPH + O2 <-> H2O + NADP+ + 20-hydroxycholesterol  (mitochondria)
   Evidence: PMID 1525048
   MetaNetX MNXR102300

20. Squalene Synthase (MAR01715), EC 2.5.1.21
   H+ + NADPH + 2 farnesyl-PP -> NADP+ + 2 PPi + squalene  (endoplasmic reticulum)
   Genes: FDFT1
   Evidence: PMID 1318747
   MetaNetX MNXR104529

21. Squalene Epoxidase, Endoplasmic Reticular (NADP) (MAR01714), EC 1.14.99.7
   H+ + NADPH + O2 + squalene -> H2O + NADP+ + squalene 2,3-oxide  (endoplasmic reticulum)
   Genes: SQLE
   Evidence: PMID 1964954
   MetaNetX MNXR104447

22. Lanosterol Synthase (MAR01498), EC 5.4.99.7
   squalene 2,3-oxide -> lanosterol  (endoplasmic reticulum)
   Genes: LSS
   Evidence: PMID 17925399, 17925400, 18830876, 18830877
   MetaNetX MNXR101117

23. Lanosterol, NADPH:Oxygen Oxidoreductase (14-Methyl Cleaving) (MAR02200), EC 1.14.13.70
   2 H+ + 3 NADPH + 3 O2 + lanosterol -> formate + 4 H2O + 3 NADP+ + 4,4-dimethyl-5alpha-cholesta-8,14,24-trien-3beta-ol  (endoplasmic reticulum)
   Genes: CYP51A1
   Evidence: PMID 11969204, 7946524
   MetaNetX MNXR101115

24. C-14 Sterol Reductase (MAR00101), EC 1.3.1.70
   H+ + NADPH + 4,4-dimethyl-5alpha-cholesta-8,14,24-trien-3beta-ol -> NADP+ + 14-demethyllanosterol  (endoplasmic reticulum)
   Genes: TM7SF2
   Evidence: PMID 16784888
   MetaNetX MNXR96383

25. C-4 Sterol Methyl Oxidase (4, 4-Dimethylzymosterol) (MAR00116), EC 4.2.1.17
   3 H+ + 3 NADPH + 3 O2 + 14-demethyllanosterol -> 4 H2O + 3 NADP+ + 4alpha-carboxy-4beta-methyl-5alpha-cholesta-8,24-dien-3beta-ol  (endoplasmic reticulum)
   Genes: MSMO1
   MetaNetX MNXR94990 Closed in the default model.

26. C-3 Sterol Dehydrogenase (4-Methylzymosterol) (MAR00113)
   NADP+ + 4alpha-carboxy-4beta-methyl-5alpha-cholesta-8,24-dien-3beta-ol -> CO2 + H+ + NADPH + 3-keto-4-methylzymosterol  (endoplasmic reticulum)
   Genes: NSDHL
   Evidence: PMID 10710235, 14506130
   MetaNetX MNXR95038

27. C-4 Methyl Sterol Oxidase (MAR00117)
   NADP+ + O2 + 3-keto-4-methylzymosterol -> CO2 + H+ + NADPH + Zymosterol Intermediate 2  (endoplasmic reticulum)
   Genes: NSDHL
   MetaNetX MNXR96419

28. C-3 Sterol Keto Reductase (Zymosterol) (MAR00115), EC 4.2.1.17
   H+ + NADPH + Zymosterol Intermediate 2 -> NADP+ + zymosterol  (endoplasmic reticulum)
   Genes: HSD17B4
   Evidence: PMID 12829805
   MetaNetX MNXR96413

29. 3-Beta-Hydroxysteroid-Delta (8), Delta (7)-Isomerase (MAR00443), EC 5.3.3.5
   zymosterol -> 5alpha-cholesta-7,24-dien-3beta-ol  (endoplasmic reticulum)
   Genes: EBP
   Evidence: PMID 10391219
   MetaNetX MNXR96689

30. Lathosterol Oxidase (MAR01508), EC 1.3.3.2
   H+ + NADPH + O2 + 5alpha-cholesta-7,24-dien-3beta-ol -> 2 H2O + NADP+ + 7-dehydrodesmosterol  (endoplasmic reticulum)
   Genes: SC5D
   Evidence: PMID 10344195
   MetaNetX MNXR101244

31. 7-Dehydrocholesterol Reductase (MAR00227), EC 1.3.1.21
   H+ + NADPH + 7-dehydrodesmosterol -> NADP+ + desmosterol  (endoplasmic reticulum)
   Genes: DHCR7
   Evidence: PMID 9465114
   MetaNetX MNXR97383

32. 24-Dehydrocholesterol Reductase [Precursor] (MAR00222), EC 2.3.1.42
   FADH2 + desmosterol -> cholesterol + FAD  (endoplasmic reticulum)
   Genes: DHCR24
   Evidence: PMID 17984220, 19520779, 19520780
   MetaNetX MNXR97382

33. Desmosterol Reductase (MAR08218)
   H+ + NADPH + desmosterol -> cholesterol + NADP+  (endoplasmic reticulum)
   Genes: DHCR24
   Evidence: PMID 17015489, 18216769, 6833883, 11229876

34. Lanosterol D24-Reductase (MAR02206), EC 1.3.1.72
   NADP+ + lathosterol <-> H+ + NADPH + 5alpha-cholesta-7,24-dien-3beta-ol  (endoplasmic reticulum)
   Genes: DHCR24
   Evidence: PMID 7946524
   MetaNetX MNXR96690

35. Delta24-Sterol Reductase (MAR02337), EC 1.3.1.72
   H+ + NADPH + zymosterol <-> NADP+ + cholestenol  (endoplasmic reticulum)
   Genes: DHCR24
   Evidence: PMID 12162789, 9291139, 9638657
   MetaNetX MNXR105284

36. 3-Beta-Hydroxysteroid-Delta (8), Delta (7)-Isomerase (MAR00445), EC 5.3.3.5
   cholestenol -> lathosterol  (endoplasmic reticulum)
   Genes: EBP
   Evidence: PMID 10391219
   MetaNetX MNXR96687

37. Lathosterol Oxidase (MAR01510), EC 1.3.3.2
   H+ + NADPH + O2 + lathosterol -> 2 H2O + NADP+ + provitamin D3  (endoplasmic reticulum)
   Genes: SC5D or CYP7A1
   Evidence: PMID 10344195
   MetaNetX MNXR101245 Closed in the default model.

38. 7-Dehydrocholesterol Reductase (MAR00228), EC 1.3.1.21
   H+ + NADPH + provitamin D3 -> cholesterol + NADP+  (endoplasmic reticulum)
   Genes: DHCR7
   Evidence: PMID 15670717
   MetaNetX MNXR97384

39. 5Alpha-Cholest-7-En-3Beta-Ol Delta7-Delta8-Isomerase (MAR02339), EC 5.3.3.5
   lathosterol <-> cholestenol  (endoplasmic reticulum)
   Genes: EBP
   Evidence: PMID 12133002, 4475632, 5810070

40. C-4 Methyl Sterol Oxidase (MAR00118)
   NAD+ + O2 + 3-keto-4-methylzymosterol -> CO2 + H+ + NADH + Zymosterol Intermediate 2  (endoplasmic reticulum)
   Genes: MSMO1 or NSDHL
   MetaNetX MNXR96420

41. Hydroxysteroid (17-Beta) Dehydrogenase 7 (MAR02301), EC 1.1.1.270
   3 H+ + NADP+ + 3-keto-4-methylzymosterol <-> NADPH + 4alpha-methylzymosterol  (endoplasmic reticulum)
   Genes: HSD17B7
   Evidence: PMID 10544267, 12732193, 12829805

42. Biosynthesis of Steroids Enzyme Catalyzed (MAR02302)
   2 H2O + 4alpha-methylzymosterol -> CO2 + 6 H+ + zymosterol  (endoplasmic reticulum)
   Evidence: PMID 11108725

43. C-3 Sterol Dehydrogenase (4-Methylzymosterol) (MAR00114)
   NAD+ + 4alpha-carboxy-4beta-methyl-5alpha-cholesta-8,24-dien-3beta-ol -> CO2 + H+ + NADH + 3-keto-4-methylzymosterol  (endoplasmic reticulum)
   Genes: NSDHL
   Evidence: PMID 12829805
   MetaNetX MNXR96410

44. 4, 4-Dimethyl-5A-Cholesta-8, 24-Dien-3B-Ol:NADP+ D14-Oxidoreductase (MAR02199), EC 1.3.1.70
   NADP+ + 14-demethyllanosterol <-> H+ + NADPH + 4,4-dimethyl-5alpha-cholesta-8,14,24-trien-3beta-ol  (endoplasmic reticulum)
   Genes: TM7SF2
   Evidence: PMID 11969204, 7946524

45. Methylsterol Monooxygenase (MAR02300), EC 1.14.13.72
   H+ + NADPH + 2 O2 + 14-demethyllanosterol -> 2 H2O + NADP+ + 4alpha-carboxy-4beta-methyl-5alpha-cholesta-8,24-dien-3beta-ol  (endoplasmic reticulum)
   Evidence: PMID 14653780, 6299366, 7430141

46. Presqualene Diphosphate:Farnesyl-Diphosphate Farnesyltransferase (MAR02147), EC 2.5.1.21
   H+ + NADPH + presqualene-PP <-> NADP+ + PPi + squalene  (endoplasmic reticulum)
   Genes: FDFT1
   Evidence: PMID 10449533, 1527001, 7864626, 8509416

47. Farnesyl-Diphosphate:Farnesyl-Diphosphate Farnesyltransferase (MAR02026), EC 2.5.1.21
   2 farnesyl-PP <-> PPi + presqualene-PP  (endoplasmic reticulum)
   Genes: FDFT1
   Evidence: PMID 11108725, 1527001, 17180682, 7864626, 8509416

48. RE3180C (MAR03536)
   3 24,25-dihydrolanosterol + CO2 <-> 2 H2O + 3 4,4-Dimethylcholesta-8(9),14-Dien-3Beta-Ol + 4 One Carbon Unit  (cytosol)
   Evidence: PMID 11111101

49. Delta14-Sterol Reductase (MAR03420), EC 1.3.1.70
   H+ + NADPH + 4,4-Dimethylcholesta-8(9),14-Dien-3Beta-Ol <-> 4,4-dimethyl-5alpha-cholesta-8-en-3-beta-ol + NADP+  (cytosol)
   Genes: TM7SF2
   Evidence: PMID 11111101

50. RE3181C (MAR03598)
   CO2 + 3 lanosterol -> 3 4,4-dimethyl-5alpha-cholesta-8,14,24-trien-3beta-ol + 2 H2O + 4 One Carbon Unit  (cytosol)
   Evidence: PMID 11111101

51. Hydrolysis of 1-Gamma-Linolenoyl-Cholesterol, Cholesterol-Ester (18:3, Delta 6, 9, 12) (MAR09942), EC 3.1.1.13
   H2O + 1-Gamma-Linolenoyl-Cholesterol, Cholesterol-Ester (18:3, Delta 6, 9, 12) -> cholesterol + gamma-linolenate + H+  (lysosome)
   Genes: LIPA or CEL
   Evidence: PMID 377822 Closed in the default model.

52. Hydrolysis of 1-Linoleoyl-Cholesterol, Cholesterol-Ester (18:2, Delta 9, 12) (MAR09943), EC 3.1.1.13
   H2O + 1-Linoleoyl-Cholesterol, Cholesterol-Ester (18:2, Delta 9, 12) -> cholesterol + H+ + linoleate  (lysosome)
   Genes: LIPA or CEL
   Evidence: PMID 377822 Closed in the default model.

53. Hydrolysis of 1-Vaccenoyl-Cholesterol, Cholesterol-Ester (18:1, Delta 11) (MAR09944), EC 3.1.1.13
   H2O + 1-Vaccenoyl-Cholesterol, Cholesterol-Ester (18:1, Delta 11) -> cholesterol + cis-vaccenic acid + H+  (lysosome)
   Genes: LIPA or CEL
   Evidence: PMID 377822 Closed in the default model.

54. Hydrolysis of 1-Timnodnoyl-Cholesterol, Cholesterol-Ester (20:5, Delta 5, 8, 11, 14, 17) (MAR09945), EC 3.1.1.13
   H2O + 1-Timnodnoyl-Cholesterol, Cholesterol-Ester (20:5, Delta 5,8,11,14,17) -> cholesterol + EPA + H+  (lysosome)
   Genes: LIPA or CEL
   Evidence: PMID 377822 Closed in the default model.

55. Hydrolysis of Cholesteryl Arachidonate, Cholesterol-Ester (20:4, Delta 5, 8, 11, 14) (MAR09946), EC 3.1.1.13
   H2O + Cholesteryl Arachidonate, Cholesterol-Ester (20:4, Delta 5,8,11,14) -> arachidonate + cholesterol + H+  (lysosome)
   Genes: LIPA or CEL
   Evidence: PMID 377822 Closed in the default model.

56. Hydrolysis of Cholesteryl Docosahexanoate, Cholesterol-Ester (22:6, Delta 4, 7, 10, 13, 16, 19) (MAR09947), EC 3.1.1.13
   H2O + Cholesteryl Docosahexanoate, Cholesterol-Ester (22:6, Delta 4,7,10,13,16,19) -> cholesterol + DHA + H+  (lysosome)
   Genes: LIPA or CEL
   Evidence: PMID 377822 Closed in the default model.

57. Formation of Mevalonate-Lactone (MAR11506)
   (R)-mevalonate + H+ -> H2O + Mevalonate-Lactone  (cytosol)
   Evidence: PMID 11522061 Closed in the default model.